One subsystem of SRR22360819_bin.26 (ParkinsonLab/Chicken_microbiome), a genome-scale metabolic model of an organism or community that the file does not name: 3 reactions and 1 gene.

1. L-Leucine:2-oxoglutarate aminotransferase, EC 2.6.1.42
   2-Oxoglutarate + L-Leucine ⇌ L-Glutamate + 4MOP  (cytosol)
   Genes: k141_150325_2406_3431

2. L-Valine:2-oxoglutarate aminotransferase, EC 2.6.1.42
   2-Oxoglutarate + L-Valine ⇌ L-Glutamate + 3-Methyl-2-oxobutanoate  (cytosol)
   Genes: k141_150325_2406_3431

3. L-Isoleucine:2-oxoglutarate aminotransferase, EC 2.6.1.42
   2-Oxoglutarate + L-Isoleucine ⇌ L-Glutamate + 3MOP  (cytosol)
   Genes: k141_150325_2406_3431

Subsystem: L-alanine biosynthesis I